One subsystem of iGC535_Chlorobenzene (abzuniga22/gem3), a genome-scale metabolic model of Nitrosomonas europaea: 4 reactions and 8 genes.

1. Phosphoglycerate dehydrogenase, EC 1.1.1.95
   3-Phospho-D-glycerate + NAD+ -> 3-Phosphohydroxypyruvate + H+ + NADH  (cytosol)
   Genes: (ALW85_RS01765) or (ALW85_RS08790)

2. Tartronate semialdehyde reductase, EC 1.1.1, 1.1.1.60
   2-Hydroxy-3-oxopropanoate + H+ + NADH <-> (R)-Glycerate + NAD+  (cytosol)
   Genes: ALW85_RS03535

3. Phosphoglycolate phosphatase, EC 3.1.3.18
   H2O + 2-Phosphoglycolate -> Phosphate + Glycolate  (cytosol)
   Genes: ALW85_RS11220

4. Glycolate oxidase, EC 1.1.3.15
   O2 + Glycolate -> Hydrogen peroxide + Glyoxylate  (cytosol)
   Genes: (ALW85_RS03520) and (ALW85_RS03530) and (ALW85_RS03525) and (ALW85_RS08710)

Genes: ALW85_RS01765, ALW85_RS08790, ALW85_RS03535, ALW85_RS11220, ALW85_RS03520, ALW85_RS03530, ALW85_RS03525, ALW85_RS08710

Subsystem: Glyoxylate and dicarboxylate metabolism